Gut microbiome atlas model msp_0555: Amino sugar and nucleotide sugar metabolism
Organism: [Subdoligranulum] sp. CAG:314 & CIM:MAG 76 (metagenomic species pangenome msp_0555)
19 reactions.
The model file names no subsystems; reactions are grouped by the subsystem or pathway that their identifiers have in BiGG, VMH, KEGG or MetaCyc, so a group may be only a fragment of its pathway.

- H2O + Chitobiose => 2 N-Acetyl-D-glucosamine in the cytosol. Hexosaminidase (EC 3.2.1.52), no gene assigned.
- N-Acetyl-D-glucosamine <=> N-Acetyl-D-mannosamine in the cytosol. N-Acyl-D-glucosamine 2-epimerase (EC 5.1.3.8), no gene assigned.
- Neu5Ac <=> Pyruvate + N-Acetyl-D-mannosamine in the cytosol. N-Acetylneuraminate pyruvate-lyase (EC 4.1.3.3), no gene assigned.
- UDP-glucose => H2O + UDP-4-oxo-6-deoxy-D-glucose in the cytosol. UDPglucose 4,6-hydro-lyase (EC 4.2.1.76), no gene assigned.
- UDP-L-arabinose <=> UDP-xylose in the cytosol. UDP-L-arabinose 4-epimerase (EC 5.1.3.5), no gene assigned.
- D-Glucosamine1-phosphate <=> D-Glucosamine phosphate in the cytosol. D-Glucosamine 1-phosphate 1,6-phosphomutase (EC 5.4.2.10, 5.4.2.2), no gene assigned.
- H2O + D-Glucosamine phosphate <=> NH3 + D-fructose-6-phosphate in the cytosol. D-Glucosamine-6-phosphate ketol-isomerase(deaminating) (EC 3.5.99.6), no gene assigned.
- Acetyl-CoA + D-Glucosamine1-phosphate => CoA + H+ + N-Acetyl-D-glucosamine1-phosphate in the cytosol. Acetyl-CoA:D-glucosamine-1-phosphate N-acetyltransferase (EC 2.3.1.157, 2.3.1.4), no gene assigned.
- UTP + N-Acetyl-D-glucosamine1-phosphate <=> PPi + UDP-N-acetylglucosamine in the cytosol. UTP:N-acetyl-alpha-D-glucosamine-1-phosphate uridylyltransferase (EC 2.7.7.23), no gene assigned.
- UDP-N-acetylglucosamine <=> UDP-N-acetyl-D-galactosamine in the cytosol. UDP-N-acetyl-D-glucosamine 4-epimerase (EC 5.1.3.7), no gene assigned.
- UDP-N-acetylglucosamine <=> UDP-N-acetyl-D-mannosamine in the cytosol. UDP-N-acetyl-D-glucosamine 2-epimerase (EC 5.1.3.14), no gene assigned.
- H2O + UDP-N-acetyl-D-mannosamine => UDP + N-Acetyl-D-mannosamine in the cytosol. rxn01953 (EC 3.1.4.-, 5.1.3.14), no gene assigned.
- H2O + 2 NAD + UDP-N-acetyl-D-mannosamine => 2 NADH + 3 H+ + UDP-N-acetyl-D-mannosaminouronate in the cytosol. UDP-N-acetyl-D-mannosamine:NAD+ 1-oxidoreductase (EC 1.1.1.-), no gene assigned.
- UDP-N-acetylglucosamine + Phosphoenolpyruvate <=> Phosphate + H+ + UDP-N-acetylglucosamine enolpyruvate in the cytosol. Phosphoenolpyruvate:UDP-N-acetyl-D-glucosamine (EC 2.5.1.7), no gene assigned.
- NADH + H+ + UDP-N-acetylglucosamine enolpyruvate => NAD + UDP-MurNAc in the cytosol. UDP-N-acetylmuramate:NADP+ oxidoreductase (EC 1.1.1.158), no gene assigned.
- NADPH + H+ + UDP-N-acetylglucosamine enolpyruvate => NADP + UDP-MurNAc in the cytosol. UDP-N-acetylmuramate:NADP+ oxidoreductase (EC 1.1.1.158), no gene assigned.
- 2-Oxoglutarate + UDP-L-Ara4N => L-Glutamate + UDP-L-Ara4O in the cytosol. rxn07474 (EC 2.6.1.-), no gene assigned.
- H2O + MurNAc 6-phosphate => D-Lactate + N-Acetyl-D-glucosamine 6-phosphate in the cytosol. N-acetylmuramate 6-phosphate hydrolase (EC 4.2.1.126), no gene assigned.
- H2O + N-Acetyl-D-glucosamine 6-phosphate => Acetate + D-Glucosamine phosphate in the cytosol. N-Acetyl-D-glucosamine-6-phosphate amidohydrolase (EC 3.5.1.25), no gene assigned.